One subsystem of Achromobacter xylosoxidans PCF1_G1423 (cristalzucsd/Achromobacter_xylosoxidans), a genome-scale metabolic model of Achromobacter xylosoxidans: 159 reactions and 32 genes (part 1 of 2).
The model file names no subsystems; reactions are grouped by the subsystem or pathway that their identifiers have in BiGG, VMH, KEGG or MetaCyc, so a group may be only a fragment of its pathway.

1. Glycerophosphodiester phosphodiesterase (Glycerophosphocholine), EC 3.1.4.46, 3.1.4.2
   Sn-Glycero-3-phosphocholine + H2O -> H+ + Glycerol 3-phosphate + Choline  (cytoplasm)
   Genes: fig|222.448.peg.1395
   Rhea 16061, 16063; KEGG R01030; MetaNetX MNXR100410

2. Phosphatidylglycerol synthase (n-C18:0), EC 2.7.8.5
   Glycerol 3-phosphate + CDP-1,2-dioctadecanoylglycerol -> H+ + CMP + Phosphatidylglycerophosphate (dioctadecanoyl, n-C18:0)  (cytoplasm)
   Genes: fig|222.448.peg.2912
   MetaNetX MNXR102595

3. Phosphatidylglycerol phosphate phosphatase (n-C18:0), EC 3.1.3.27
   H2O + Phosphatidylglycerophosphate (dioctadecanoyl, n-C18:0) -> Phosphate + Phosphatidylglycerol (dioctadecanoyl, n-C18:0)  (cytoplasm)
   Genes: fig|222.448.peg.3662
   MetaNetX MNXR102566

4. Glycerol-3-phosphate acyltransferase (C14:1), EC 2.3.1.15
   Glycerol 3-phosphate + Cis-tetradec-7-enoyl-[acyl-carrier protein] (n-C14:1) -> 1-tetradec-7-enoyl-sn-glycerol 3-phosphate + Acyl carrier protein  (cytoplasm)
   Genes: fig|222.448.peg.6063
   MetaNetX MNXR99856

5. 1-tetradec-7-enoyl-sn-glycerol 3-phosphate O-acyltransferase (n-C14:1), EC 2.3.1.51
   Cis-tetradec-7-enoyl-[acyl-carrier protein] (n-C14:1) + 1-tetradec-7-enoyl-sn-glycerol 3-phosphate -> 1,2-ditetradec-7-enoyl-sn-glycerol 3-phosphate + Acyl carrier protein  (cytoplasm)
   Genes: fig|222.448.peg.5237 or fig|222.448.peg.5578
   MetaNetX MNXR95560

6. CDP-diacylglycerol synthetase (n-C14:1), EC 2.7.7.41
   H+ + 1,2-ditetradec-7-enoyl-sn-glycerol 3-phosphate + CTP -> CDP-1,2-ditetradec-7-enoylglycerol + Diphosphate  (cytoplasm)
   Genes: fig|222.448.peg.708
   MetaNetX MNXR97156

7. Phosphatidylglycerol synthase (n-C14:1)
   Glycerol 3-phosphate + CDP-1,2-ditetradec-7-enoylglycerol -> Phosphatidylglycerophosphate (ditetradec-7-enoyl, n-C14:1) + H+ + CMP  (cytoplasm)
   Genes: fig|222.448.peg.4367
   MetaNetX MNXR102591

8. Phosphatidylglycerol phosphate phosphatase (n-C14:1)
   Phosphatidylglycerophosphate (ditetradec-7-enoyl, n-C14:1) + H2O -> Phosphate + Phosphatidylglycerol (ditetradec-7-enoyl, n-C14:1)  (cytoplasm)
   Genes: fig|222.448.peg.3662
   MetaNetX MNXR102562

9. Phosphatidylserine syntase (n-C14:1)
   L-Serine + CDP-1,2-ditetradec-7-enoylglycerol -> H+ + CMP + Phosphatidylserine (ditetradec-7-enoyl, n-C14:1)  (cytoplasm)
   Genes: fig|222.448.peg.5862
   MetaNetX MNXR103268

10. Phosphatidylserine decarboxylase (n-C14:1)
   H+ + Phosphatidylserine (ditetradec-7-enoyl, n-C14:1) -> Phosphatidylethanolamine (ditetradec-7-enoyl, n-C14:1) + CO2  (cytoplasm)
   Genes: fig|222.448.peg.1221
   MetaNetX MNXR103231

11. Glycerol-3-phosphate acyltransferase (C18:1), EC 2.3.1.15
   Glycerol 3-phosphate + Cis-octadec-11-enoyl-[acyl-carrier protein] (n-C18:1) -> 1-octadec-11-enoyl-sn-glycerol 3-phosphate + Acyl carrier protein  (cytoplasm)
   Genes: fig|222.448.peg.6063
   MetaNetX MNXR99862

12. 1-octadec-7-enoyl-sn-glycerol 3-phosphate O-acyltransferase (n-C18:1), EC 2.3.1.51
   1-octadec-11-enoyl-sn-glycerol 3-phosphate + Cis-octadec-11-enoyl-[acyl-carrier protein] (n-C18:1) -> 1,2-dioctadec-11-enoyl-sn-glycerol 3-phosphate + Acyl carrier protein  (cytoplasm)
   Genes: fig|222.448.peg.5237 or fig|222.448.peg.5578
   MetaNetX MNXR95567

13. CDP-diacylglycerol synthetase (n-C18:1), EC 2.7.7.41
   H+ + 1,2-dioctadec-11-enoyl-sn-glycerol 3-phosphate + CTP -> Diphosphate + CDP-1,2-dioctadec-11-enoylglycerol  (cytoplasm)
   Genes: fig|222.448.peg.708
   MetaNetX MNXR97161

14. Phosphatidylglycerol synthase (n-C18:1), EC 2.7.8.5
   Glycerol 3-phosphate + CDP-1,2-dioctadec-11-enoylglycerol -> H+ + CMP + Phosphatidylglycerophosphate (dioctadec-11-enoyl, n-C18:1)  (cytoplasm)
   Genes: fig|222.448.peg.2912
   MetaNetX MNXR102596

15. Phosphatidylglycerol phosphate phosphatase (n-C18:1), EC 3.1.3.27
   H2O + Phosphatidylglycerophosphate (dioctadec-11-enoyl, n-C18:1) -> Phosphate + Phosphatidylglycerol (dioctadec-11-enoyl, n-C18:1)  (cytoplasm)
   Genes: fig|222.448.peg.3662
   MetaNetX MNXR102567

16. Cyclopropane fatty acid synthase (Phosphatidylglycerol, n-C18:0), EC 2.1.1.79
   2 S-Adenosyl-L-methionine + Phosphatidylglycerol (dioctadec-11-enoyl, n-C18:1) -> 2 H+ + 2 S-Adenosyl-L-homocysteine + Cyclopropane phosphatidylglycerol (dioctadec-11,12-cyclo-anoyl, n-C18:0 cyclo)  (cytoplasm)
   Genes: fig|222.448.peg.1989 or fig|222.448.peg.2979 or fig|222.448.peg.3580
   MetaNetX MNXR96655

17. Phosphatidylserine syntase (n-C18:1), EC 2.7.8.8
   L-Serine + CDP-1,2-dioctadec-11-enoylglycerol -> H+ + Phosphatidylserine (dioctadec-11-enoyl, n-C18:1) + CMP  (cytoplasm)
   Genes: fig|222.448.peg.5862
   MetaNetX MNXR103272

18. Phosphatidylserine decarboxylase (n-C18:1), EC 4.1.1.65
   H+ + Phosphatidylserine (dioctadec-11-enoyl, n-C18:1) -> Phosphatidylethanolamine (dioctadec-11-enoyl, n-C18:1) + CO2  (cytoplasm)
   Genes: fig|222.448.peg.1221
   MetaNetX MNXR103235

19. Cyclopropane fatty acid synthase (Phosphatidylethanolamine, n-C18:0), EC 2.1.1.79
   2 S-Adenosyl-L-methionine + Phosphatidylethanolamine (dioctadec-11-enoyl, n-C18:1) -> 2 H+ + 2 S-Adenosyl-L-homocysteine + Cyclopropane phosphatidylethanolamine (dioctadec-11,12-cyclo-anoyl, n-C18:0 cyclo)  (cytoplasm)
   Genes: fig|222.448.peg.1989 or fig|222.448.peg.2979 or fig|222.448.peg.3580
   MetaNetX MNXR96654

20. Glycerol-3-phosphate acyltransferase (C14:0), EC 2.3.1.15
   Glycerol 3-phosphate + Myristoyl-ACP (n-C14:0ACP) -> 1-tetradecanoyl-sn-glycerol 3-phosphate + Acyl carrier protein  (cytoplasm)
   Genes: fig|222.448.peg.6059
   MetaNetX MNXR99855

21. 1-tetradecanoyl-sn-glycerol 3-phosphate O-acyltransferase (n-C14:0), EC 2.3.1.51
   1-tetradecanoyl-sn-glycerol 3-phosphate + Myristoyl-ACP (n-C14:0ACP) -> 1,2-ditetradecanoyl-sn-glycerol 3-phosphate + Acyl carrier protein  (cytoplasm)
   Genes: fig|222.448.peg.5237 or fig|222.448.peg.5578
   MetaNetX MNXR95559

22. CDP-diacylglycerol synthetase (n-C14:0), EC 2.7.7.41
   H+ + CTP + 1,2-ditetradecanoyl-sn-glycerol 3-phosphate -> CDP-1,2-ditetradecanoylglycerol + Diphosphate  (cytoplasm)
   Genes: fig|222.448.peg.708
   MetaNetX MNXR97155

23. Phosphatidylglycerol synthase (n-C14:0)
   Glycerol 3-phosphate + CDP-1,2-ditetradecanoylglycerol -> H+ + Phosphatidylglycerophosphate (ditetradecanoyl, n-C14:0) + CMP  (cytoplasm)
   Genes: fig|222.448.peg.2912
   MetaNetX MNXR102590

24. Phosphatidylglycerol phosphate phosphatase (n-C14:0)
   Phosphatidylglycerophosphate (ditetradecanoyl, n-C14:0) + H2O -> Phosphate + Phosphatidylglycerol (ditetradecanoyl, n-C14:0)  (cytoplasm)
   Genes: fig|222.448.peg.3662
   MetaNetX MNXR102561

25. Glycerol-3-phosphate acyltransferase (C16:0), EC 2.3.1.15
   Glycerol 3-phosphate + Palmitoyl-ACP (n-C16:0ACP) -> 1-hexadecanoyl-sn-glycerol 3-phosphate + Acyl carrier protein  (cytoplasm)
   Genes: fig|222.448.peg.6063
   MetaNetX MNXR99857

26. 1-hexadecanoyl-sn-glycerol 3-phosphate O-acyltransferase (n-C16:0), EC 2.3.1.51
   1-hexadecanoyl-sn-glycerol 3-phosphate + Palmitoyl-ACP (n-C16:0ACP) -> 1,2-dihexadecanoyl-sn-glycerol 3-phosphate + Acyl carrier protein  (cytoplasm)
   Genes: fig|222.448.peg.5237 or fig|222.448.peg.5578
   MetaNetX MNXR95561

27. CDP-diacylglycerol synthetase (n-C16:0), EC 2.7.7.41
   1,2-dihexadecanoyl-sn-glycerol 3-phosphate + H+ + CTP -> Diphosphate + CDP-1,2-dihexadecanoylglycerol  (cytoplasm)
   Genes: fig|222.448.peg.708
   MetaNetX MNXR97157

28. Phosphatidylglycerol synthase (n-C16:0), EC 2.7.8.5
   Glycerol 3-phosphate + CDP-1,2-dihexadecanoylglycerol -> H+ + Phosphatidylglycerophosphate (dihexadecanoyl, n-C16:0) + CMP  (cytoplasm)
   Genes: fig|222.448.peg.2912
   MetaNetX MNXR102592

29. Phosphatidylglycerol phosphate phosphatase (n-C16:0), EC 3.1.3.27
   Phosphatidylglycerophosphate (dihexadecanoyl, n-C16:0) + H2O -> Phosphate + Phosphatidylglycerol (dihexadecanoyl, n-C16:0)  (cytoplasm)
   Genes: fig|222.448.peg.3662
   MetaNetX MNXR102563

30. Phosphatidylserine syntase (n-C16:0), EC 2.7.8.8
   L-Serine + CDP-1,2-dihexadecanoylglycerol -> H+ + Phosphatidylserine (dihexadecanoyl, n-C16:0) + CMP  (cytoplasm)
   Genes: fig|222.448.peg.5862
   MetaNetX MNXR103269

31. Phosphatidylserine decarboxylase (n-C16:0), EC 4.1.1.65
   H+ + Phosphatidylserine (dihexadecanoyl, n-C16:0) -> Phosphatidylethanolamine (dihexadecanoyl, n-C16:0) + CO2  (cytoplasm)
   Genes: fig|222.448.peg.1221
   MetaNetX MNXR103232

32. Glycerol-3-phosphate acyltransferase (C16:1), EC 2.3.1.15
   Glycerol 3-phosphate + Cis-hexadec-9-enoyl-[acyl-carrier protein] (n-C16:1) -> 1-hexadec-9-enoyl-sn-glycerol 3-phosphate + Acyl carrier protein  (cytoplasm)
   Genes: fig|222.448.peg.6063
   MetaNetX MNXR99859

33. 1-hexadec-7-enoyl-sn-glycerol 3-phosphate O-acyltransferase (n-C16:1), EC 2.3.1.51
   Cis-hexadec-9-enoyl-[acyl-carrier protein] (n-C16:1) + 1-hexadec-9-enoyl-sn-glycerol 3-phosphate -> 1,2-dihexadec-9-enoyl-sn-glycerol 3-phosphate + Acyl carrier protein  (cytoplasm)
   Genes: fig|222.448.peg.5237 or fig|222.448.peg.5578
   MetaNetX MNXR95564

34. CDP-diacylglycerol synthetase (n-C16:1), EC 2.7.7.41
   H+ + CTP + 1,2-dihexadec-9-enoyl-sn-glycerol 3-phosphate -> CDP-1,2-dihexadec-9-enoylglycerol + Diphosphate  (cytoplasm)
   Genes: fig|222.448.peg.708
   MetaNetX MNXR97159

35. Phosphatidylserine syntase (n-C16:1), EC 2.7.8.8
   CDP-1,2-dihexadec-9-enoylglycerol + L-Serine -> H+ + Phosphatidylserine (dihexadec-9-enoyl, n-C16:1) + CMP  (cytoplasm)
   Genes: fig|222.448.peg.5862
   MetaNetX MNXR103270

36. Phosphatidylserine decarboxylase (n-C16:1), EC 4.1.1.65
   H+ + Phosphatidylserine (dihexadec-9-enoyl, n-C16:1) -> Phosphatidylethanolamine (dihexadec-9enoyl, n-C16:1) + CO2  (cytoplasm)
   Genes: fig|222.448.peg.1221
   MetaNetX MNXR103233

37. Cyclopropane fatty acid synthase (Phosphatidylethanolamine, n-C16:0), EC 2.1.1.79
   2 S-Adenosyl-L-methionine + Phosphatidylethanolamine (dihexadec-9enoyl, n-C16:1) -> 2 H+ + Cyclopropane phosphatidylethanolamine (dihexadec-9,10-cyclo-anoyl, n-C16:0 cyclo) + 2 S-Adenosyl-L-homocysteine  (cytoplasm)
   Genes: fig|222.448.peg.1989 or fig|222.448.peg.2979 or fig|222.448.peg.3580
   MetaNetX MNXR96652

38. Phosphatidylglycerol synthase (n-C16:1), EC 2.7.8.5
   CDP-1,2-dihexadec-9-enoylglycerol + Glycerol 3-phosphate -> H+ + Phosphatidylglycerophosphate (dihexadec-9-enoyl, n-C16:1) + CMP  (cytoplasm)
   Genes: fig|222.448.peg.2912
   MetaNetX MNXR102594

39. Phosphatidylglycerol phosphate phosphatase (n-C16:1), EC 3.1.3.27
   Phosphatidylglycerophosphate (dihexadec-9-enoyl, n-C16:1) + H2O -> Phosphatidylglycerol (dihexadec-9-enoyl, n-C16:1) + Phosphate  (cytoplasm)
   Genes: fig|222.448.peg.3662
   MetaNetX MNXR102565

40. Cyclopropane fatty acid synthase (Phosphatidylglycerol, n-C16:0), EC 2.1.1.79
   Phosphatidylglycerol (dihexadec-9-enoyl, n-C16:1) + 2 S-Adenosyl-L-methionine -> 2 H+ + 2 S-Adenosyl-L-homocysteine + Cyclopropane phosphatidylglycerol (dihexadec-9,10-cyclo-anoyl, n-C16:0 cyclo)  (cytoplasm)
   Genes: fig|222.448.peg.1989 or fig|222.448.peg.2979 or fig|222.448.peg.3580
   MetaNetX MNXR96653

41. Glycerol-3-phosphate acyltransferase (C12:0), EC 2.3.1.15
   Glycerol 3-phosphate + Dodecanoyl-ACP (n-C12:0ACP) -> 1-dodecanoyl-sn-glycerol 3-phosphate + Acyl carrier protein  (cytoplasm)
   Genes: fig|222.448.peg.6063
   MetaNetX MNXR99854

42. 1-tetradecanoyl-sn-glycerol 3-phosphate O-acyltransferase (n-C12:0), EC 2.3.1.51
   Dodecanoyl-ACP (n-C12:0ACP) + 1-dodecanoyl-sn-glycerol 3-phosphate -> 1,2-didodecanoyl-sn-glycerol 3-phosphate + Acyl carrier protein  (cytoplasm)
   Genes: fig|222.448.peg.5237 or fig|222.448.peg.5578
   MetaNetX MNXR95558

43. CDP-diacylglycerol synthetase (n-C12:0), EC 2.7.7.41
   H+ + CTP + 1,2-didodecanoyl-sn-glycerol 3-phosphate -> CDP-1,2-didodecanoylglycerol + Diphosphate  (cytoplasm)
   Genes: fig|222.448.peg.708
   MetaNetX MNXR97154

44. Phosphatidylglycerol synthase (n-C12:0), EC 2.7.8.5
   CDP-1,2-didodecanoylglycerol + Glycerol 3-phosphate -> H+ + CMP + Phosphatidylglycerophosphate (didodecanoyl, n-C12:0)  (cytoplasm)
   Genes: fig|222.448.peg.2912
   MetaNetX MNXR102589

45. Phosphatidylglycerol phosphate phosphatase (n-C14:0), EC 3.1.3.27
   H2O + Phosphatidylglycerophosphate (didodecanoyl, n-C12:0) -> Phosphate + Phosphatidylglycerol (didodecanoyl, n-C12:0)  (cytoplasm)
   Genes: fig|222.448.peg.3662
   MetaNetX MNXR102560

46. Phosphatidylserine syntase (n-C12:0), EC 2.7.8.8
   CDP-1,2-didodecanoylglycerol + L-Serine -> H+ + Phosphatidylserine (didodecanoyl, n-C12:0) + CMP  (cytoplasm)
   Genes: fig|222.448.peg.5862
   MetaNetX MNXR103266

47. Phosphatidylserine decarboxylase (n-C12:0), EC 4.1.1.65
   H+ + Phosphatidylserine (didodecanoyl, n-C12:0) -> Phosphatidylethanolamine (didodecanoyl, n-C12:0) + CO2  (cytoplasm)
   Genes: fig|222.448.peg.1221
   MetaNetX MNXR103229

48. Acyl-phosphate:glycerol-3-phosphate acyltransferase (C12:0)
   Glycerol 3-phosphate + Dodecanoly-phosphate (n-C12:0) -> H+ + Phosphate + 1-dodecanoyl-sn-glycerol 3-phosphate  (cytoplasm)
   Genes: fig|222.448.peg.1413
   MetaNetX MNXR95869

49. Acyl-phosphate:glycerol-3-phosphate acyltransferase (C18:0)
   Glycerol 3-phosphate + Octadecanoyl-phosphate (n-C18:0) -> H+ + Phosphate + 1-octadecanoyl-sn-glycerol 3-phosphate  (cytoplasm)
   Genes: fig|222.448.peg.1413
   MetaNetX MNXR95874

50. 1-octadecanoyl-sn-glycerol 3-phosphate O-acyltransferase (n-C18:0), EC 2.3.1.51
   Octadecanoyl-ACP (n-C18:0ACP) + 1-octadecanoyl-sn-glycerol 3-phosphate -> 1,2-dioctadecanoyl-sn-glycerol 3-phosphate + Acyl carrier protein  (cytoplasm)
   Genes: fig|222.448.peg.5237 or fig|222.448.peg.5578
   MetaNetX MNXR95565

51. CDP-diacylglycerol synthetase (n-C18:0), EC 2.7.7.41
   H+ + CTP + 1,2-dioctadecanoyl-sn-glycerol 3-phosphate -> CDP-1,2-dioctadecanoylglycerol + Diphosphate  (cytoplasm)
   Genes: fig|222.448.peg.708
   MetaNetX MNXR97160

52. Phosphatidylserine syntase (n-C18:0), EC 2.7.8.8
   L-Serine + CDP-1,2-dioctadecanoylglycerol -> H+ + Phosphatidylserine (dioctadecanoyl, n-C18:0) + CMP  (cytoplasm)
   Genes: fig|222.448.peg.5862
   MetaNetX MNXR103271

53. Phosphatidylserine decarboxylase (n-C18:0), EC 4.1.1.65
   H+ + Phosphatidylserine (dioctadecanoyl, n-C18:0) -> Phosphatidylethanolamine (dioctadecanoyl, n-C18:0) + CO2  (cytoplasm)
   Genes: fig|222.448.peg.1221
   MetaNetX MNXR103234

54. Acyl-phosphate:glycerol-3-phosphate acyltransferase (C16:1)
   Glycerol 3-phosphate + Hexadecanoyl-phosphate (n-C16:1) -> H+ + Phosphate + 1-hexadec-9-enoyl-sn-glycerol 3-phosphate  (cytoplasm)
   Genes: fig|222.448.peg.1413
   MetaNetX MNXR95873

55. Acyl-phosphate:glycerol-3-phosphate acyltransferase (C16:0)
   Glycerol 3-phosphate + Hexadecanoyl-phosphate (n-C16:0) -> H+ + 1-hexadecanoyl-sn-glycerol 3-phosphate + Phosphate  (cytoplasm)
   Genes: fig|222.448.peg.1413
   MetaNetX MNXR95872

56. Acyl-phosphate:glycerol-3-phosphate acyltransferase (C18:1)
   Glycerol 3-phosphate + Octadecanoyl-phosphate (n-C18:1) -> 1-octadec-11-enoyl-sn-glycerol 3-phosphate + H+ + Phosphate  (cytoplasm)
   Genes: fig|222.448.peg.1413
   MetaNetX MNXR95875

57. Acyl-phosphate:glycerol-3-phosphate acyltransferase (C14:1)
   Glycerol 3-phosphate + Tetradecanoyl-phosphate (n-C14:1) -> H+ + Phosphate + 1-tetradec-7-enoyl-sn-glycerol 3-phosphate  (cytoplasm)
   Genes: fig|222.448.peg.1413
   MetaNetX MNXR95871

58. Acyl-phosphate:glycerol-3-phosphate acyltransferase (C14:0)
   Glycerol 3-phosphate + Tetradecanoyl-phosphate (n-C14:0) -> H+ + Phosphate + 1-tetradecanoyl-sn-glycerol 3-phosphate  (cytoplasm)
   Genes: fig|222.448.peg.1413
   MetaNetX MNXR95870

59. Glycerol-3-phosphate acyltransferase (C18:0), EC 2.3.1.15
   Glycerol 3-phosphate + Octadecanoyl-ACP (n-C18:0ACP) -> 1-octadecanoyl-sn-glycerol 3-phosphate + Acyl carrier protein  (cytoplasm)
   Genes: fig|222.448.peg.1413
   MetaNetX MNXR99860

60. Glycerophosphodiester phosphodiesterase (Glycerophosphoinositol), EC 3.1.4.44
   H2O + Sn-Glycero-3-phospho-1-inositol -> H+ + Glycerol 3-phosphate + Myo-Inositol  (cytoplasm)
   Genes: fig|222.448.peg.1395
   Rhea 16502, 16501; KEGG R01193; MetaNetX MNXR100414

61. Glycerophosphodiester phosphodiesterase (Glycerophosphocholine), EC 3.1.4.46, 3.1.4.2
   H2O + Sn-Glycero-3-phosphocholine -> H+ + Choline + Glycerol 3-phosphate  (periplasm)
   Genes: fig|222.448.peg.1395
   Rhea 16061, 16063; KEGG R01030; MetaNetX MNXR100410

62. Glycerophosphodiester phosphodiesterase (Glycerophosphoserine), EC 3.1.4.46
   H2O + Glycerophosphoserine -> H+ + L-Serine + Glycerol 3-phosphate  (periplasm)
   Genes: fig|222.448.peg.1395
   Rhea 29877, 29875; MetaNetX MNXR100412

63. Glycerophosphodiester phosphodiesterase (Glycerophosphoglycerol), EC 3.1.4.46
   Glycerophosphoglycerol + H2O -> H+ + Glycerol 3-phosphate + Glycerol  (cytoplasm)
   Genes: fig|222.448.peg.1395
   MetaNetX MNXR100413

64. Lysophospholipase L2 (2-acylglycerophosphoethanolamine, n-C18:0), EC 3.1.1.5
   H2O + 2-Acyl-sn-glycero-3-phosphoethanolamine (n-C18:0) -> H+ + Octadecanoate (n-C18:0) + Sn-Glycero-3-phosphoethanolamine  (cytoplasm)
   Genes: fig|222.448.peg.5076
   MetaNetX MNXR101188

65. Glycerophosphodiester phosphodiesterase (Glycerophosphoethanolamine), EC 3.1.4.46, 3.1.4.2
   Sn-Glycero-3-phosphoethanolamine + H2O -> H+ + Glycerol 3-phosphate + Ethanolamine  (cytoplasm)
   Genes: fig|222.448.peg.1395
   Rhea 29320, 29322; KEGG R01470; MetaNetX MNXR100411

66. 2-acyl-glycerophospho-glycerol acyltransferase (n-C18:0)
   Octadecanoate (n-C18:0) + 2-Acyl-sn-glycero-3-phosphoglycerol (n-C18:0) + ATP -> Diphosphate + Phosphatidylglycerol (dioctadecanoyl, n-C18:0) + AMP  (cytoplasm)
   Genes: fig|222.448.peg.5215
   MetaNetX MNXR94776

67. 2-acyl-glycerophospho-ethanolamine acyltransferase (n-C18:0), EC 2.3.1.40
   Octadecanoate (n-C18:0) + ATP + 2-Acyl-sn-glycero-3-phosphoethanolamine (n-C18:0) -> Diphosphate + Phosphatidylethanolamine (dioctadecanoyl, n-C18:0) + AMP  (cytoplasm)
   Genes: fig|222.448.peg.5525 or fig|222.448.peg.2645 or fig|222.448.peg.2950 or fig|222.448.peg.1684 or fig|222.448.peg.3153 or fig|222.448.peg.5215
   MetaNetX MNXR94762

68. Apolipoprotein N-acyltransferase (phosphatidylethanolamine, periplasm)
   Applipoprotein + Phosphatidylethanolamine (dihexadecanoyl, n-C16:0) -> Lipoprotein + 2-Acyl-sn-glycero-3-phosphoethanolamine (n-C16:0)  (periplasm)
   Genes: fig|222.448.peg.3280
   MetaNetX MNXR95782

69. Phosphatidylglycerol phosphate phosphatase (periplasm, n-C14:0)
   H2O + Phosphatidylglycerophosphate (ditetradecanoyl, n-C14:0) -> Phosphatidylglycerol (ditetradecanoyl, n-C14:0) + Phosphate  (periplasm)
   Genes: fig|222.448.peg.3662
   MetaNetX MNXR102561

70. Cardiolipin synthase (periplasmic, n-C14:0)
   2 Phosphatidylglycerol (ditetradecanoyl, n-C14:0) <-> Cardiolipin (tetratetradecanoyl, n-C14:0) + Glycerol  (periplasm)
   Genes: fig|222.448.peg.1039 or fig|222.448.peg.4365 or fig|222.448.peg.2816
   MetaNetX MNXR96782

71. Cardiolipin synthase (periplasmic, n-C18:1)
   2 Phosphatidylglycerol (dioctadec-11-enoyl, n-C18:1) <-> Glycerol + Cardiolipin (tetraoctadec-11-enoyl, n-C18:1)  (periplasm)
   Genes: fig|222.448.peg.1039 or fig|222.448.peg.2816
   MetaNetX MNXR96788

72. Cardiolipin synthase (periplasmic, n-C14:1)
   2 Phosphatidylglycerol (ditetradec-7-enoyl, n-C14:1) <-> Cardiolipin (tetratetradec-7-enoyl, n-C14:1) + Glycerol  (periplasm)
   Genes: fig|222.448.peg.1039 or fig|222.448.peg.4365 or fig|222.448.peg.2816
   MetaNetX MNXR96783

73. Cardiolipin synthase (periplasmic, n-C16:1)
   2 Phosphatidylglycerol (dihexadec-9-enoyl, n-C16:1) <-> Glycerol + Cardiolipin (tetrahexadec-9-enoyl, n-C16:1)  (periplasm)
   MetaNetX MNXR96786

74. Cardiolipin hydrolase (periplasm, n-C16:1)
   H2O + Cardiolipin (tetrahexadec-9-enoyl, n-C16:1) -> H+ + 1,2-dihexadec-9-enoyl-sn-glycerol 3-phosphate + Phosphatidylglycerol (dihexadec-9-enoyl, n-C16:1)  (periplasm)
   MetaNetX MNXR96778

75. Cardiolipin synthase (periplasmic, n-C16:0)
   2 Phosphatidylglycerol (dihexadecanoyl, n-C16:0) <-> Glycerol + Cardiolipin (tetrahexadecanoyl, n-C16:0)  (periplasm)
   Genes: fig|222.448.peg.1039
   MetaNetX MNXR96784

76. Cardiolipin synthase (periplasmic, n-C12:0)
   2 Phosphatidylglycerol (didodecanoyl, n-C12:0) <-> Cardiolipin (tetradodecanoyl, n-C12:0) + Glycerol  (periplasm)
   Genes: fig|222.448.peg.1039
   MetaNetX MNXR96781

77. Cardiolipin synthase (periplasmic, n-C18:0)
   2 Phosphatidylglycerol (dioctadecanoyl, n-C18:0) <-> Glycerol + Cardiolipin (tetraoctadecanoyl, n-C18:0)  (periplasm)
   Genes: fig|222.448.peg.1039
   MetaNetX MNXR96787

78. Phosphatidylglycerol phosphate phosphatase (periplasm, n-C14:1)
   H2O + Phosphatidylglycerophosphate (ditetradec-7-enoyl, n-C14:1) -> Phosphatidylglycerol (ditetradec-7-enoyl, n-C14:1) + Phosphate  (periplasm)
   Genes: fig|222.448.peg.3662
   MetaNetX MNXR102562

79. Phospholipase A2 (phosphatidylglycerol, n-C14:1) (periplasm)
   H2O + Phosphatidylglycerol (ditetradec-7-enoyl, n-C14:1) -> H+ + Tetradecenoate (n-C14:1) + 1-Acyl-sn-glycero-3-phosphoglycerol (n-C14:1)  (periplasm)
   Genes: fig|222.448.peg.2875
   MetaNetX MNXR103005

80. Lysophospholipase L1 (2-acylglycerophosphoglycerol, n-C14:1) (periplasm)
   H2O + 1-Acyl-sn-glycero-3-phosphoglycerol (n-C14:1) -> H+ + Tetradecenoate (n-C14:1) + Glycerophosphoglycerol  (periplasm)
   Genes: fig|222.448.peg.1392
   MetaNetX MNXR101157

Subsystem: Glycerophospholipid metabolism